Cardiolipin Biosynthesis CL(12:0/14:1(11Z)/18:1(9Z)/26:0) (PW006520)

Organism: Saccharomyces cerevisiae S288C
Source: YMDB

Reactions of these enzymes among the pathway's metabolites:
1. PA(12:0/14:1(11Z)) + Hydrogen Ion + Cytidine triphosphate => Pyrophosphate + CDP-DG(12:0/14:1(11Z)); enzyme: Phosphatidate cytidylyltransferase (CDS1), Phosphatidate cytidylyltransferase, mitochondrial (TAM41)
2. CDP-DG(12:0/14:1(11Z)) + Glycerol 3-phosphate => PGP(16:0/16:0) + Hydrogen Ion + Cytidine monophosphate; enzyme: CDP-diacylglycerol--glycerol-3-phosphate 3-phosphatidyltransferase (PGS1)
3. PGP(16:0/16:0) + water => phosphate + PG(16:0/16:0); enzyme: Phosphatidylglycerophosphatase GEP4, mitochondrial (GEP4)
4. PG(16:0/16:0) + CDP-DG(18:1(9Z)/26:0) => Cytidine monophosphate + Hydrogen Ion + CL(12:0/14:1(11Z)/18:1(9Z)/26:0); enzyme: Cardiolipin synthase (CRD1)
5. CL(12:0/14:1(11Z)/18:1(9Z)/26:0) => 1-MLCL(0:0/16:0/16:0/16:0); enzyme: Cld1p (N1P9W4)
6. 2-MLCL(16:0/16:0/16:0/0:0) => CL(12:0/14:1(11Z)/18:1(9Z)/26:0); enzyme: Taz1p (N1NWI7)

Proteins:
Probable 1-acyl-sn-glycerol-3-phosphate acyltransferase (SLC1, YDL052C, P33333); Glycerol-3-phosphate O-acyltransferase 1 (GPT1, YBL011W, P32784); Glycerol-3-phosphate O-acyltransferase 2 (GPT2, YKR067W, P36148); Lysophospholipid acyltransferase (ALE1, YOR175C, Q08548); CDP-diacylglycerol--glycerol-3-phosphate 3-phosphatidyltransferase (PGS1, YCL004W, P25578); Phosphatidate cytidylyltransferase (CDS1, YBR029C, P38221); Cardiolipin synthase (CRD1, YDL142C, Q07560); Lipase 5 (TGL5, YOR081C, Q12043); Lipase 4 (TGL4, YKR089C, P36165); Phosphatidylglycerophosphatase GEP4, mitochondrial (GEP4, YHR100C, P38812); Taz1p (N1NWI7); Cld1p (N1P9W4); Mitochondrial distribution and morphology protein 35 (MDM35, YKL053C-A, O60200); Mitochondrial distribution and morphology protein 10 (MDM10, YAL010C, P18409); Maintenance of mitochondrial morphology protein 1 (MMM1, YLL006W, P41800); Mitochondrial distribution and morphology protein 34 (MDM34, YGL219C, P53083); Phosphatidate cytidylyltransferase, mitochondrial (TAM41, YGR046W, P53230); Protein UPS1, mitochondrial (UPS1, YLR193C, Q05776); Lysophosphatidic acid:oleoyl-CoA acyltransferase 1 (LOA1, YPR139C, Q06508); Mitochondrial distribution and morphology protein 12 (MDM12, YOL009C, Q92328)

Metabolites:
Coenzyme A; Glycerol 3-phosphate; Pyrophosphate; LPA(16:0/0:0); Cytidine triphosphate; Palmityl-CoA; Dihydroxyacetone phosphate; Cytidine monophosphate; NADPH; NADP; hexadec-2-enoyl-CoA; palmitoyl-CoA; hydron; water; phosphate; PA(16:0/16:1(9Z)); CL(12:0/14:1(11Z)/18:1(9Z)/26:0); 1-MLCL(0:0/16:0/16:0/16:0); 2-MLCL(16:0/16:0/16:0/0:0); CDP-DG(12:0/14:1(11Z)); CDP-DG(18:1(9Z)/26:0); PA(12:0/14:1(11Z)); PGP(16:0/16:0); PG(16:0/16:0); Glycerone phosphate